Glycerolipid metabolism - Streptococcus pyogenes MGAS8232 (serotype M18)
KEGG pathway spm00561
Organism: Streptococcus pyogenes MGAS8232 (serotype M18) (Prokaryotes > Bacteria > Bacilli > Streptococcus)
Genes are placed on KEGG's reference pathway by orthology. The organism may not use every step.
Class: Metabolism > Lipid metabolism

[Reactions]
- 1-Acyl-sn-glycerol 3-phosphate => Phosphatidate. Phosphatidate + CoA <=> 1-Acyl-sn-glycerol 3-phosphate + Acyl-CoA (R02241, EC 2.3.1.51). Catalysed by 1-acyl-sn-glycerol-3-phosphate acyltransferase: spyM18_1418.
- Glycerol => sn-Glycerol 3-phosphate. ATP + Glycerol <=> ADP + sn-Glycerol 3-phosphate (R00847, EC 2.7.1.30). Catalysed by glycerol kinase: glpK (spyM18_1696).
- Acyl phosphate + sn-Glycerol 3-phosphate => 1-Acyl-sn-glycerol 3-phosphate. Acyl phosphate + sn-Glycerol 3-phosphate <=> 1-Acyl-sn-glycerol 3-phosphate + Orthophosphate (R12241, EC 2.3.1.275). Catalysed by acyl phosphate:glycerol-3-phosphate acyltransferase: spyM18_0966.
- 1,2-Diacyl-sn-glycerol => Phosphatidate. ATP + 1,2-Diacyl-sn-glycerol <=> ADP + Phosphatidate (R02240, EC 2.7.1.107). Catalysed by diacylglycerol kinase (ATP): spyM18_0811.
- Diglucosyldiacylglycerol => Glycerophosphoglycoglycerolipid. Phosphatidylglycerol + Diglucosyldiacylglycerol <=> 1,2-Diacyl-sn-glycerol + Glycerophosphoglycoglycerolipid (R05081, EC 2.7.8.20). Catalysed by lipoteichoic acid synthase: spyM18_0869.
- 1,2-Diacyl-sn-glycerol => 1,2-Diacyl-3-alpha-D-glucosyl-sn-glycerol. UDP-glucose + 1,2-Diacyl-sn-glycerol <=> UDP + 1,2-Diacyl-3-alpha-D-glucosyl-sn-glycerol (R10850, EC 2.4.1.337). Catalysed by 1,2-diacylglycerol 3-alpha-glucosyltransferase: spyM18_0575.
- 1,2-Diacyl-3-alpha-D-glucosyl-sn-glycerol => alpha-Kojibiosyldiacylglycerol. UDP-glucose + 1,2-Diacyl-3-alpha-D-glucosyl-sn-glycerol <=> UDP + alpha-Kojibiosyldiacylglycerol (R05164, EC 2.4.1.208). Catalysed by 1,2-diacylglycerol-3-alpha-glucose alpha-1,2-glucosyltransferase: spyM18_0574.
- alpha-Kojibiosyldiacylglycerol => Glycerophosphoglycoglycerolipid. Phosphatidylglycerol + alpha-Kojibiosyldiacylglycerol <=> 1,2-Diacyl-sn-glycerol + Glycerophosphoglycoglycerolipid (R10849, EC 2.7.8.20). Catalysed by lipoteichoic acid synthase: spyM18_0869.
- Glycerol <=> Glycerone. Glycerol + NAD+ <=> Glycerone + NADH + H+ (R01034, EC 1.1.1.6). Catalysed by glycerol dehydrogenase: gldA (spyM18_2108).
- Glycerone => Glycerone phosphate. Phosphoenolpyruvate + Glycerone <=> Pyruvate + Glycerone phosphate (R01012, EC 2.7.1.121). Catalysed by phosphoenolpyruvate---glycerone phosphotransferase subunit DhaK: spyM18_0585; phosphoenolpyruvate---glycerone phosphotransferase subunit DhaL: spyM18_0586; phosphoenolpyruvate---glycerone phosphotransferase subunit DhaM: spyM18_0587.
- D-Glycerate => 2-Phospho-D-glycerate. D-Glycerate + ATP <=> 2-Phospho-D-glycerate + ADP (R08572, EC 2.7.1.165). Catalysed by glycerate 2-kinase: spyM18_1973.
- Acyl-[acyl-carrier protein] => Acyl phosphate. Acyl-[acyl-carrier protein] + Orthophosphate <=> Acyl phosphate + Acyl-carrier protein (R12240, EC 2.3.1.274). Catalysed by phosphate acyltransferase: spyM18_0023.
